Chlamydomonas_reinhardtii_CC4414_GSMM (pramotec/GSMN_chlamy): Biosynthesis of unsaturated fatty acids
Organism: Chlamydomonas reinhardtii
17 reactions and 34 genes.

1. 3-oxoacyl-CoA synthase (18:0) (3OACOAS), EC 2.3.1.199
   Malonyl-CoA + Palmitoyl-CoA (n-C16:0CoA) => 3-Oxooctadecanoyl-CoA + CO2 + CoA  (cytosol)
   Genes: g7353.t1 or g13298.t1 or g13891.t1 or g5666.t1 or g6113.t1 or g7047.t1
   Note: Included by getModelFromHomology

2. 3-oxoacyl-CoA reductase (18:0) (3OACOAR), EC 1.1.1.330
   3-Oxooctadecanoyl-CoA + H+ + NADPH => 3-Hydroxyoctadecanoyl-CoA + NADP+  (cytosol)
   Genes: g431.t1 or g17123.t1 or g5865.t1
   Note: Included by getModelFromHomology

3. 3-hydroxyacyl-CoA dehydratase (18:1(2E)) (ECOAH8), EC 4.2.1.134, 4.2.1.17
   3-Hydroxyoctadecanoyl-CoA => H2O + (2E)-Octadecenoyl-CoA  (cytosol)
   Genes: g7944.t1
   Note: Included by getModelFromHomology

4. trans-2-enoyl-CoA reductase (18:0) (NADPH) (ECOAR), EC 1.3.1.38, 1.3.1.93
   H+ + NADPH + (2E)-Octadecenoyl-CoA => NADP+ + Stearoyl-CoA (n-C18:0CoA)  (cytosol)
   Genes: g5629.t1
   Note: Included by getModelFromHomology

5. stearoyl-CoA delta9-desaturase (COA1819ZD9DS), EC 1.14.19.1
   2 Ferrocytochrome b5 + 2 H+ + O2 + Stearoyl-CoA (n-C18:0CoA) => 2 Ferricytochrome b5 + 2 H2O + (9Z)-octadecenoyl-coa  (cytosol)
   Genes: g803.t1 or g6693.t1 or g4806.t1 or g4807.t1 or g4808.t1
   Note: Included by getModelFromHomology

6. fatty-acyl-CoA hydrolase (18:1(9Z)) (FACOAE1819Z)
   H2O + (9Z)-octadecenoyl-coa => CoA + H+ + octadecenoate (18:1(9Z))  (cytosol)
   Genes: g14203.t1 or g4203.t1 or g2412.t1
   Note: Included by getModelFromHomology

7. stearoyl-CoA hydrolase (FACOAE180), EC 3.1.2.2
   H2O + Stearoyl-CoA (n-C18:0CoA) => CoA + H+ + octadecanoate (n-C18:0)  (cytosol)
   Genes: g14203.t1 or g4203.t1 or g2412.t1
   Note: Included by getModelFromHomology

8. cytochrome P-450 reductase, chloroplast (CYTP450Rh), EC 1.6.2.4
   Oxidized flavoprotein (cytochrome P-450) + H+ + NADPH <=> Reduced flavoprotein (cytochrome P-450) + NADP+  (chloroplast)
   Genes: g3856.t1
   Note: Included by getModelFromHomology

9. palmitoyl-CoA hydrolase (16:0) (FACOAE160), EC 3.1.2.2, 3.1.2.22
   H2O + Palmitoyl-CoA (n-C16:0CoA) => CoA + H+ + Hexadecanoate (n-C16:0)  (cytosol)
   Genes: g14203.t1 or g4203.t1 or g2412.t1
   Note: Included by getModelFromHomology

10. Pinolenic acid:CoA ligase (AMP-forming) (PACOAL)
   ATP + CoA + pinolenic acid (18:3(5Z,9Z,12Z)) => AMP + pinolenyl-coa + Diphosphate  (cytosol)
   Genes: g13096.t1 or g13981.t1 or g1878.t1 or g8975.t1 or g8996.t1 or g14028.t1 or g14836.t1 or g4111.t1 or g15224.t1 or g17087.t1 or g17473.t1 or g16105.t1 or g17716.t1 or g16429.t1
   Note: Included by getModelFromHomology

11. linoleoyl-CoA hydrolase (18:2(9Z,12Z)) (FACOAE1829Z12Z), EC 3.1.2.2
   H2O + linoleic coenzyme A => CoA + H+ + linoleic acid (all cis C18:2) n-6  (cytosol)
   Genes: g14203.t1 or g4203.t1 or g2412.t1
   Note: Included by getModelFromHomology

12. Linoleic acid:CoA ligase (AMP-forming) (LNLCCOAL), EC 6.2.1.3
   ATP + CoA + linoleic acid (all cis C18:2) n-6 => AMP + linoleic coenzyme A + Diphosphate  (cytosol)
   Genes: g13096.t1 or g13981.t1 or g1878.t1 or g8975.t1 or g8996.t1 or g14028.t1 or g14836.t1 or g4111.t1 or g15224.t1 or g17087.t1 or g17473.t1 or g16105.t1 or g17716.t1 or g16429.t1
   Note: Included by getModelFromHomology

13. Linoleoyl-CoA, hydrogen-donor:oxygen oxidoreductase (LNLCCOAOR)
   H+ + linoleic coenzyme A + NADH + O2 => 2 H2O + gamma-linolenoyl-CoA + NAD+  (cytosol)
   Genes: g14203.t1 or g4203.t1 or g2412.t1
   Note: Included by getModelFromHomology

14. gamma-Linolenoyl-CoA hydrolase (18:3(6Z,9Z,12Z)) (FACOAE1836Z9Z12Z), EC 3.1.2.2
   H2O + gamma-linolenoyl-CoA => CoA + H+ + gamma-linolenic acid  (cytosol)
   Genes: g14203.t1 or g4203.t1 or g2412.t1
   Note: Included by getModelFromHomology

15. gamma-Linolenic acid:CoA ligase (AMP-forming) (LNLNCGCOAL)
   ATP + CoA + gamma-linolenic acid => AMP + gamma-linolenoyl-CoA + Diphosphate  (cytosol)
   Genes: g13096.t1 or g13981.t1 or g1878.t1 or g8975.t1 or g8996.t1 or g14028.t1 or g14836.t1 or g4111.t1 or g15224.t1 or g17087.t1 or g17473.t1 or g16105.t1 or g17716.t1 or g16429.t1
   Note: Included by getModelFromHomology

16. alpha-Linolenoyl-CoA hydrolase (18:3(9Z,12Z,15Z)) (FACOAE1839Z12Z15Z), EC 3.1.2.2
   H2O + alpha-Linolenoyl-CoA => CoA + H+ + alpha-Linolenic acid, C18:3, n-3  (cytosol)
   Genes: g14203.t1 or g4203.t1 or g2412.t1
   Note: Included by getModelFromHomology

17. alpha-Linolenic acid:CoA ligase (AMP-forming) (LNLNCACOAL), EC 6.2.1.3
   ATP + CoA + alpha-Linolenic acid, C18:3, n-3 => AMP + alpha-Linolenoyl-CoA + Diphosphate  (cytosol)
   Genes: g13096.t1 or g13981.t1 or g1878.t1 or g8975.t1 or g8996.t1 or g14028.t1 or g14836.t1 or g4111.t1 or g15224.t1 or g17087.t1 or g17473.t1 or g16105.t1 or g17716.t1 or g16429.t1
   Note: Included by getModelFromHomology

Genes: g431.t1, g17123.t1, g5865.t1, g7353.t1, g13298.t1, g13891.t1, g5666.t1, g6113.t1, g7047.t1, g803.t1, g6693.t1, g4806.t1, g4807.t1, g4808.t1, g3856.t1, g7944.t1, g5629.t1, g14203.t1, g4203.t1, g2412.t1, g13096.t1, g13981.t1, g1878.t1, g8975.t1, g8996.t1, g14028.t1, g14836.t1, g4111.t1, g15224.t1, g17087.t1, g17473.t1, g16105.t1, g17716.t1, g16429.t1